Pathway: Tyrosine metabolism - Kosakonia sp. SMBL-WEM22
KEGG pathway kob00350
Organism: Kosakonia sp. SMBL-WEM22 (Prokaryotes > Bacteria > Enterobacteria > Kosakonia)
Derived from the reference map by orthology, which does not show that the pathway is active here.
Class: Metabolism > Amino acid metabolism

Reactions:
L-Tyrosine <=> 3-(4-Hydroxyphenyl)pyruvate. L-Tyrosine + 2-Oxoglutarate <=> 3-(4-Hydroxyphenyl)pyruvate + L-Glutamate (R00734, EC 2.6.1.1, 2.6.1.57, 2.6.1.9). Catalysed by aspartate aminotransferase: HF650_08635; histidinol-phosphate aminotransferase: hisC (HF650_15180); aromatic-amino-acid transaminase: tyrB (HF650_22660).
Succinate semialdehyde => Succinate. Succinate semialdehyde + NAD+ + H2O <=> Succinate + NADH + H+ (R00713, EC 1.2.1.16). Catalysed by succinate-semialdehyde dehydrogenase / glutarate-semialdehyde dehydrogenase: HF650_03615, HF650_21390.
Succinate semialdehyde => Succinate. Succinate semialdehyde + NADP+ + H2O <=> Succinate + NADPH + H+ (R00714, EC 1.2.1.16, 1.2.1.79). Catalysed by succinate-semialdehyde dehydrogenase / glutarate-semialdehyde dehydrogenase: HF650_03615, HF650_21390.
3,4-Dihydroxyphenylethyleneglycol <=> 3,4-Dihydroxymandelaldehyde. 3,4-Dihydroxyphenylethyleneglycol + NAD+ <=> 3,4-Dihydroxymandelaldehyde + NADH + H+ (R04880, EC 1.1.1.1). Catalysed by alcohol dehydrogenase: HF650_07950, fucO (HF650_23900); S-(hydroxymethyl)glutathione dehydrogenase / alcohol dehydrogenase: HF650_11885; acetaldehyde dehydrogenase / alcohol dehydrogenase: adhE (HF650_12350); alcohol dehydrogenase, propanol-preferring: adhP (HF650_11320), adhP (HF650_12830).

Compounds on the reference map, across all species:
Pyruvate; Succinate; L-Tyrosine; Fumarate; Phenol; Acetoacetate; Succinate semialdehyde; 3,4-Dihydroxy-L-phenylalanine; Tyramine; Hydroquinone; Homogentisate; L-Noradrenaline; 2,5-Dihydroxybenzoate; 4-Hydroxyphenylacetate; L-Adrenaline; 4-Coumarate; Dopaquinone; 4-Maleylacetoacetate; 3,5-Diiodo-L-tyrosine; 4-Fumarylacetoacetate; 3,4-Dihydroxyphenylacetate; 3-(4-Hydroxyphenyl)pyruvate; Maleic acid; L-Dopachrome; Thyroxine; Rosmarinate; Maleylpyruvate; N-Methyltyramine; Triiodothyronine; 3-Fumarylpyruvate; 3-Iodo-L-tyrosine; 2-Oxohept-3-enedioate; 4-Chlorophenylacetate; Dopamine; 4-Hydroxyphenylacetaldehyde; (R)-3-(4-Hydroxyphenyl)lactate; 3,4-Dihydroxyphenylacetaldehyde; 3-(3,4-Dihydroxyphenyl)pyruvate; 5-Carboxy-2-oxohept-3-enedioate; 5,6-Dihydroxyindole-2-carboxylate; 5-Carboxymethyl-2-hydroxymuconate; 3-Amino-3-(4-hydroxyphenyl)propanoate; 2-Hydroxy-5-carboxymethylmuconate semialdehyde; 4-(L-Alanin-3-yl)-2-hydroxy-cis,cis-muconate 6-semialdehyde; 5-(L-Alanin-3-yl)-2-hydroxy-cis,cis-muconate 6-semialdehyde; 4-Hydroxyphenylacetyl-CoA; 2-Hydroxy-3-(4-hydroxyphenyl)propenoate; 3,4-Dihydroxyphenylethyleneglycol; 3,4-Dihydroxymandelaldehyde; 5,6-Dihydroxyindole; Indole-5,6-quinone; 3,4-Dihydroxymandelate; 3-Methoxy-4-hydroxyphenylacetaldehyde; Homovanillate; 3-Methoxy-4-hydroxyphenylglycolaldehyde; 3-Methoxy-4-hydroxymandelate; Gentisate aldehyde; 3-Methoxytyramine; L-Metanephrine; L-Normetanephrine; 3-Hydroxyphenylacetate; 3-Methoxy-4-hydroxyphenylethyleneglycol; 4-Hydroxyphenylacetylglutamic acid; p-Hydroxyphenylacetylglycine; 2-Hydroxyhepta-2,4-dienedioate; 2-Carboxy-2,3-dihydro-5,6-dihydroxyindole; 4-Hydroxyphenylethanol; Salidroside; Stizolobate; Stizolobinate; Hordenine; 2,4-Dihydroxyhept-2-enedioate; 3,4-Dihydroxyphenylpropanoate; Cysteinyldopa; Phaeomelanin; Eumelanin; 5,6-Indolequinone-2-carboxylic acid; (R)-3-(3,4-Dihydroxyphenyl)lactate

Related pathways:
Citrate cycle (TCA cycle); Phenylalanine metabolism; Phenylalanine, tyrosine and tryptophan biosynthesis; Pyruvate metabolism; Butanoate metabolism
